One subsystem of Generated by homology with MetaCyc database (JunGeng/Microbiota-D3), a genome-scale metabolic model of Ligilactobacillus salivarius UCC118: 4 reactions and 4 genes.

1. dGMP kinase;deoxyguanylate kinase, EC 2.7.4.13, 2.7.4.12
   ATP + dGMP <=> ADP + dGDP  (system)
   Genes: YP_535503.1

2. dGDP kinase, EC 2.7.4.6
   ATP + dGDP => ADP + dGTP  (system)
   Genes: YP_536301.1 or YP_536823.1

3. 2'-deoxyadenosine kinase;2'-deoxyadenosine kinase (ATP), EC 2.7.1.74, 2.7.1.76, 2.7.1.145
   ATP + 2'-deoxyadenosine => ADP + dAMP + H+  (system)
   Genes: YP_536527.1

4. dADP kinase, EC 2.7.4.6
   ATP + dADP => ADP + dATP  (system)
   Genes: YP_536823.1

Genes: YP_535503.1, YP_536301.1, YP_536823.1, YP_536527.1

Subsystem: purine deoxyribonucleosides salvage